One subsystem of Generated by getModelFromHomology using iCre (pramotec/GSMN_chlamy), a genome-scale metabolic model of an organism or community that the file does not name: 14 reactions and 22 genes.

1. serine C-palmitoyltransferase, EC 2.3.1.50
   H+ + Palmitoyl-CoA (n-C16:0CoA) + L-Serine -> 3-Dehydrosphinganine + CO2 + CoA  (cytosol)
   Genes: g10330.t1 and (g13552.t1 or g14693.t1)
   Note: Included by getModelFromHomology

2. 3-dehydrosphinganine reductase, EC 1.1.1.102
   3-Dehydrosphinganine + H+ + NADPH -> NADP+ + Sphinganine  (cytosol)
   Genes: g13219.t1
   Note: Included by getModelFromHomology

3. sphinganine oxygen oxidoreductase (NADPH, 4-hydroxylating), EC 1.14.13.169
   H+ + NADPH + O2 + Sphinganine -> H2O + NADP+ + Phytosphingosine  (cytosol)
   Genes: g12004.t1
   Note: Included by getModelFromHomology

4. sphinganine oxidoreductase, EC 1.3.99.-
   FAD + Sphinganine <-> FADH2 + Sphingosine  (cytosol)
   Genes: g14793.t1 or g7548.t1
   Note: Included by getModelFromHomology

5. Palmitoyl-CoA:sphingosine N-acyltransferase
   Palmitoyl-CoA (n-C16:0CoA) + Sphingosine -> Ceramide + CoA + H+  (cytosol)
   Genes: g3165.t1 or g11977.t1 or g14635.t1 or g5565.t1 or g213.t1 or g3507.t1 or g11977.t1 or g5565.t1 or g213.t1 or g3507.t1 or g6764.t1
   Note: Included by getModelFromHomology

6. Ceramide amidohydrolase
   Ceramide + H2O -> Hexadecanoate (n-C16:0) + Sphingosine  (cytosol)
   Genes: g15220.t1 or g15326.t1
   Note: Included by getModelFromHomology

7. sphingosine kinase
   ATP + Sphingosine -> ADP + H+ + Sphingosine 1-phosphate  (cytosol)
   Genes: g7349.t1 or g10090.t1 or g8538.t1 or g2490.t1
   Note: Included by getModelFromHomology

8. sphingosine 1-phosphate aldolase
   Sphingosine 1-phosphate -> Ethanolamine phosphate + Hexadecenal  (cytosol)
   Genes: g8335.t1 or g9073.t1
   Note: Included by getModelFromHomology

9. sphinganine kinase, EC 2.7.1.91
   ATP + Sphinganine -> ADP + H+ + Sphinganine 1-phosphate  (cytosol)
   Genes: g7349.t1 or g10090.t1 or g8538.t1 or g2490.t1
   Note: Included by getModelFromHomology

10. sphinganine 1-phosphate aldolase
   Sphinganine 1-phosphate -> Ethanolamine phosphate + Hexadecanal  (cytosol)
   Genes: g8335.t1 or g9073.t1
   Note: Included by getModelFromHomology

11. Palmitoyl-CoA:sphingosine N-acyltransferase
   Palmitoyl-CoA (n-C16:0CoA) + Sphinganine -> CoA + Dihydroceramide + H+  (cytosol)
   Genes: g3165.t1 or g11977.t1 or g14635.t1 or g5565.t1 or g213.t1 or g3507.t1 or g11977.t1 or g5565.t1 or g213.t1 or g3507.t1 or g6764.t1
   Note: Included by getModelFromHomology

12. Dihydroceramide amidohydrolase
   Dihydroceramide + H2O -> Hexadecanoate (n-C16:0) + Sphinganine  (cytosol)
   Genes: g15220.t1 or g15326.t1
   Note: Included by getModelFromHomology

13. sphinganine oxygen oxidoreductase (NADPH, 4-hydroxylating)
   Dihydroceramide + H+ + NADPH + O2 -> H2O + NADP+ + Phytoceramide  (cytosol)
   Genes: g12004.t1
   Note: Included by getModelFromHomology

14. Phytoceramide amidohydrolase
   H2O + Phytoceramide -> Hexadecanoate (n-C16:0) + Phytosphingosine  (cytosol)
   Genes: g15220.t1 or g15326.t1
   Note: Included by getModelFromHomology

Subsystem: Sphingolipid metabolism